# Glutathione metabolism - Bacillus sp. A260
KEGG pathway baaz00480
Organism: Bacillus sp. A260 (Prokaryotes > Bacteria > Bacilli > Bacillus)
The steps and any description are KEGG's general ones. This genome's genes are matched to them by orthology.
Only part of this genome's gene assignments is listed here.
Class: Metabolism > Metabolism of other amino acids

## Reactions
5-Oxoproline => L-Glutamate. ATP + 5-Oxoproline + 2 H2O <=> ADP + Orthophosphate + L-Glutamate (R00251, EC 3.5.2.9). Catalysed by 5-oxoprolinase (ATP-hydrolysing) subunit A: pxpA (GD442_14490).
Glutathione => Glutathione disulfide. Hydrogen peroxide + 2 Glutathione <=> Glutathione disulfide + 2 H2O (R00274, EC 1.11.1.9). Catalysed by glutathione peroxidase: bsaA (GD442_10085).
Cys-Gly => Glycine + L-Cysteine. Cys-Gly + H2O <=> L-Cysteine + Glycine (R00899, EC 3.4.11.1, 3.4.13.-). Catalysed by leucyl aminopeptidase: pepA (GD442_24175); dipeptidase D: pepD (GD442_11695).
R-S-Cysteinylglycine => S-Substituted L-cysteine + Glycine. R-S-Cysteinylglycine + H2O <=> S-Substituted L-cysteine + Glycine (R04951, EC 3.4.11.1, 3.4.13.-). Catalysed by leucyl aminopeptidase: pepA; dipeptidase D: pepD.
NADP+ => NADPH. Isocitrate + NADP+ <=> 2-Oxoglutarate + CO2 + NADPH + H+ (R00267, EC 1.1.1.42). Catalysed by isocitrate dehydrogenase: GD442_22540.
NADP+ => NADPH. 6-Phospho-D-gluconate + NADP+ <=> D-Ribulose 5-phosphate + CO2 + NADPH + H+ (R01528, EC 1.1.1.44). Catalysed by 6-phosphogluconate dehydrogenase: gnd (GD442_10645), gnd (GD442_15910).
